A KEGG organism pathway
Organism: Burkholderia pseudomallei MSHR511 (Prokaryotes > Bacteria > Betaproteobacteria > Burkholderia)
Projected from a reference pathway through KEGG orthologs, so not all of it need apply to this organism.

Genes:
  recJ (BBQ_1034): single-stranded-DNA-specific exonuclease RecJ [K07462; EC 3.1.-.-]
  ssb (BBQ_2857): single-stranded DNA-binding family protein [K03111]
  recO (BBQ_880): DNA repair protein RecO [K03584]
  recR (BBQ_1370): recombination protein RecR [K06187]
  recA (BBQ_2673): protein RecA [K03553]
  polA (BBQ_4366): DNA polymerase I [K02335; EC 2.7.7.7]
  ruvA (BBQ_410): Holliday junction DNA helicase RuvA [K03550]
  ruvB (BBQ_409): Holliday junction DNA helicase RuvB [K03551; EC 5.6.2.4]
  ruvC (BBQ_411): crossover junction endodeoxyribonuclease RuvC [K01159; EC 3.1.21.10]
  recG (BBQ_442): ATP-dependent DNA helicase RecG [K03655; EC 5.6.2.4]
  recB (BBQ_2168): exodeoxyribonuclease V, beta subunit [K03582; EC 3.1.11.5]
  recC (BBQ_2169): exodeoxyribonuclease V, gamma subunit [K03583; EC 3.1.11.5]
  recD (BBQ_2167): exodeoxyribonuclease V, alpha subunit [K03581; EC 3.1.11.5]
  dnaE (BBQ_2326): DNA polymerase III, alpha subunit [K02337; EC 2.7.7.7]
  dnaN (BBQ_3318): DNA polymerase III, beta subunit [K02338; EC 2.7.7.7]
  dnaX (BBQ_1367): DNA polymerase III, subunit gamma and tau [K02343; EC 2.7.7.7]
  holA (BBQ_369): DNA polymerase III, delta subunit [K02340; EC 2.7.7.7]
  holB (BBQ_1304): DNA polymerase III, delta' subunit [K02341; EC 2.7.7.7]
  BBQ_745: exonuclease, DNA polymerase III, epsilon subunit family domain protein [K02342; EC 2.7.7.7]
  dnaQ (BBQ_2101): DNA polymerase III, epsilon subunit [K02342; EC 2.7.7.7]
  BBQ_2480: DNA polymerase III chi subunit, HolC family protein [K02339; EC 2.7.7.7]
  priA (BBQ_3447): primosomal protein N' [K04066; EC 5.6.2.4]
  BBQ_1328: putative primosomal replication protein n [K02686]

This pathway is Homologous recombination - Burkholderia pseudomallei MSHR511.
KEGG pathway bpsm03440
Class: Genetic Information Processing > Replication and repair
